Nucleotide metabolism - Sphingobium indicum B90A
KEGG pathway sinb01232
Organism: Sphingobium indicum B90A (Prokaryotes > Bacteria > Alphaproteobacteria > Sphingobium)
The steps and any description are KEGG's general ones. This genome's genes are matched to them by orthology.
Class: Pathway map

Deoxyribonucleotide biosynthesis, ADP/GDP/CDP/UDP => dATP/dGTP/dCTP/dUTP (module M00053, complete in this genome):
1) ADP => dADP. dADP + Thioredoxin disulfide + H2O <=> Thioredoxin + ADP (R02017, EC 1.17.4.1). Catalysed by ribonucleoside-diphosphate reductase alpha chain: SIDU_13090; ribonucleoside-diphosphate reductase beta chain: SIDU_13100.
2) dADP <=> dATP. ATP + dADP <=> ADP + dATP (R01137, EC 2.7.4.6). Catalysed by nucleoside-diphosphate kinase: ndk (SIDU_02390).
3) New starting compound: GDP => dGDP. dGDP + Thioredoxin disulfide + H2O <=> GDP + Thioredoxin (R02019, EC 1.17.4.1). Catalysed by ribonucleoside-diphosphate reductase alpha chain: SIDU_13090; ribonucleoside-diphosphate reductase beta chain: SIDU_13100.
4) dGDP <=> dGTP. ATP + dGDP <=> ADP + dGTP (R01857, EC 2.7.4.6). Catalysed by nucleoside-diphosphate kinase: ndk.
5) New starting compound: CDP => dCDP. dCDP + Thioredoxin disulfide + H2O <=> Thioredoxin + CDP (R02024, EC 1.17.4.1). Catalysed by ribonucleoside-diphosphate reductase alpha chain: SIDU_13090; ribonucleoside-diphosphate reductase beta chain: SIDU_13100.
6) dCDP <=> dCTP. ATP + dCDP <=> ADP + dCTP (R02326, EC 2.7.4.6). Catalysed by nucleoside-diphosphate kinase: ndk.
7) New starting compound: UDP <=> dUDP. dUDP + Thioredoxin disulfide + H2O <=> Thioredoxin + UDP (R02018, EC 1.17.4.1). Catalysed by ribonucleoside-diphosphate reductase alpha chain: SIDU_13090; ribonucleoside-diphosphate reductase beta chain: SIDU_13100.
8) dUDP <=> dUTP. ATP + dUDP <=> ADP + dUTP (R02331, EC 2.7.4.6). Catalysed by nucleoside-diphosphate kinase: ndk.

Pyrimidine deoxyribonucleotide biosynthesis, UDP => dTTP (module M00938, complete in this genome):
1) UDP <=> dUDP. Reaction R02018 (SIDU_13090, SIDU_13100), as in step 7 of module M00053.
2) dUDP <=> dUTP. Reaction R02331 (ndk), as in step 8 of module M00053.
3) dUTP => dUMP. dUTP + H2O <=> dUMP + Diphosphate (R02100, EC 3.6.1.23). Catalysed by dUTP diphosphatase: SIDU_15840.
4) dUMP => dTMP. dUMP + 5,10-Methylenetetrahydrofolate <=> Dihydrofolate + dTMP (R02101, EC 2.1.1.45). Catalysed by thymidylate synthase: SIDU_07800.
5) dTMP => dTDP. ATP + dTMP <=> ADP + dTDP (R02094, EC 2.7.4.9). Catalysed by dTMP kinase: SIDU_06325.
6) dTDP <=> dTTP. ATP + dTDP <=> ADP + dTTP (R02093, EC 2.7.4.6). Catalysed by nucleoside-diphosphate kinase: ndk.

Guanine ribonucleotide biosynthesis, IMP => GDP,GTP (module M00050, complete in this genome):
1) IMP => Xanthosine 5'-phosphate. IMP + NAD+ + H2O <=> Xanthosine 5'-phosphate + NADH + H+ (R01130, EC 1.1.1.205). Catalysed by IMP dehydrogenase: SIDU_02345.
2) Xanthosine 5'-phosphate => GMP. ATP + Xanthosine 5'-phosphate + Ammonia <=> AMP + Diphosphate + GMP (R01230, EC 6.3.5.2). Catalysed by GMP synthase (glutamine-hydrolysing): SIDU_03810, guaA (SIDU_14015). Alternatively: ATP + Xanthosine 5'-phosphate + L-Glutamine + H2O <=> AMP + Diphosphate + GMP + L-Glutamate (R01231, EC 6.3.5.2). Catalysed by GMP synthase (glutamine-hydrolysing): SIDU_03810, guaA.
3) GMP <=> GDP. ATP + GMP <=> ADP + GDP (R00332, EC 2.7.4.8). Catalysed by guanylate kinase: SIDU_06825.
4) GDP <=> GTP. ATP + GDP <=> ADP + GTP (R00330, EC 2.7.4.6). Catalysed by nucleoside-diphosphate kinase: ndk.

Pyrimidine ribonucleotide biosynthesis, UMP => UDP/UTP,CDP/CTP (module M00052, complete in this genome):
1) UMP <=> UDP. ATP + UMP <=> ADP + UDP (R00158, EC 2.7.4.22). Catalysed by uridylate kinase: pyrH (SIDU_02935).
2) UDP <=> UTP. ATP + UDP <=> ADP + UTP (R00156, EC 2.7.4.6). Catalysed by nucleoside-diphosphate kinase: ndk.
3) UTP => CTP. ATP + UTP + Ammonia <=> ADP + Orthophosphate + CTP (R00571, EC 6.3.4.2). Catalysed by CTP synthase: SIDU_06565. Alternatively: ATP + UTP + L-Glutamine + H2O <=> ADP + Orthophosphate + CTP + L-Glutamate (R00573, EC 6.3.4.2). Catalysed by CTP synthase: SIDU_06565.
4) CTP <=> CDP. ATP + CDP <=> ADP + CTP (R00570, EC 2.7.4.6). Catalysed by nucleoside-diphosphate kinase: ndk.

Adenine ribonucleotide degradation, AMP => Urate (module M00958, complete in this genome):
1) AMP => IMP. Reaction R00181. No gene is listed for this step.
2) IMP => Inosine. IMP + H2O <=> Inosine + Orthophosphate (R01126, EC 3.1.3.5). Catalysed by 5'/3'-nucleotidase: SIDU_07940.
3) From the substrate of step 1: AMP => Adenosine. AMP + H2O <=> Adenosine + Orthophosphate (R00183, EC 3.1.3.5). Catalysed by 5'/3'-nucleotidase: SIDU_07940.
4) Adenosine => Inosine. Adenosine + H2O <=> Inosine + Ammonia (R01560, EC 3.5.4.4). Catalysed by purine-nucleoside/S-methyl-5'-thioadenosine phosphorylase / adenosine deaminase: SIDU_15400.
5) Inosine <=> Hypoxanthine. Inosine + Orthophosphate <=> Hypoxanthine + alpha-D-Ribose 1-phosphate (R01863, EC 2.4.2.1). Catalysed by purine-nucleoside/S-methyl-5'-thioadenosine phosphorylase / adenosine deaminase: SIDU_15400.
6) Hypoxanthine => Xanthine. Hypoxanthine + NAD+ + H2O <=> Xanthine + NADH + H+ (R01768, EC 1.17.1.4). Catalysed by xanthine dehydrogenase YagR molybdenum-binding subunit: SIDU_13695; xanthine dehydrogenase YagS FAD-binding subunit: SIDU_13700; xanthine dehydrogenase YagT iron-sulfur-binding subunit: SIDU_13705.
7) Xanthine => Urate. Xanthine + NAD+ + H2O <=> Urate + NADH + H+ (R02103, EC 1.17.1.4). Catalysed by xanthine dehydrogenase YagR molybdenum-binding subunit: SIDU_13695; xanthine dehydrogenase YagS FAD-binding subunit: SIDU_13700; xanthine dehydrogenase YagT iron-sulfur-binding subunit: SIDU_13705.

Adenine ribonucleotide biosynthesis, IMP => ADP,ATP (module M00049, complete in this genome):
1) IMP => N6-(1,2-Dicarboxyethyl)-AMP. GTP + IMP + L-Aspartate <=> GDP + Orthophosphate + N6-(1,2-Dicarboxyethyl)-AMP (R01135, EC 6.3.4.4). Catalysed by adenylosuccinate synthase: SIDU_17040.
2) N6-(1,2-Dicarboxyethyl)-AMP => AMP. N6-(1,2-Dicarboxyethyl)-AMP <=> Fumarate + AMP (R01083, EC 4.3.2.2). Catalysed by adenylosuccinate lyase: SIDU_07825.
3) AMP <=> ADP. ATP + AMP <=> 2 ADP (R00127, EC 2.7.4.3). Catalysed by adenylate kinase: SIDU_10530.
4) ADP <=> ATP. ATP + NDP <=> ADP + Nucleoside triphosphate (R00331, EC 2.7.4.6). Catalysed by nucleoside-diphosphate kinase: ndk.

Guanine ribonucleotide degradation, GMP => Urate (module M00959, partly present):
1) GMP => Guanosine. GMP + H2O <=> Guanosine + Orthophosphate (R01227, EC 3.1.3.5). Catalysed by 5'/3'-nucleotidase: SIDU_07940.
2) Guanosine <=> Guanine. Guanosine + Orthophosphate <=> Guanine + alpha-D-Ribose 1-phosphate (R02147, EC 2.4.2.1). Catalysed by purine-nucleoside/S-methyl-5'-thioadenosine phosphorylase / adenosine deaminase: SIDU_15400.
3) Guanine => Xanthine. Reaction R01676. No gene is listed for this step.
4) Xanthine => Urate. Reaction R02103 (SIDU_13695, SIDU_13700, SIDU_13705), as in step 7 of module M00958.

Further reactions:
AMP => Adenine. AMP + H2O <=> Adenine + D-Ribose 5-phosphate (R00182, EC 3.2.2.4). Catalysed by AMP nucleosidase: SIDU_06195.
Adenine <=> AMP. AMP + Diphosphate <=> Adenine + 5-Phospho-alpha-D-ribose 1-diphosphate (R00190, EC 2.4.2.7). Catalysed by adenine phosphoribosyltransferase: SIDU_12445.
dGTP => Deoxyguanosine. dGTP + H2O <=> Deoxyguanosine + Triphosphate (R01856, EC 3.1.5.1). Catalysed by dGTPase: SIDU_00930.
dGMP => Deoxyguanosine. dGMP + H2O <=> Deoxyguanosine + Orthophosphate (R01968, EC 3.1.3.5). Catalysed by 5'/3'-nucleotidase: SIDU_07940.
dGMP <=> dGDP. ATP + dGMP <=> ADP + dGDP (R02090, EC 2.7.4.8). Catalysed by guanylate kinase: SIDU_06825.
UMP => Uridine. UMP + H2O <=> Uridine + Orthophosphate (R00963, EC 3.1.3.5). Catalysed by 5'/3'-nucleotidase: SIDU_07940.
CMP => Cytidine. CMP + H2O <=> Cytidine + Orthophosphate (R00511, EC 3.1.3.5). Catalysed by 5'/3'-nucleotidase: SIDU_07940.
CMP <=> CDP. ATP + CMP <=> ADP + CDP (R00512, EC 2.7.4.25). Catalysed by CMP/dCMP kinase: SIDU_04600.
Cytidine => Uridine. Cytidine + H2O <=> Uridine + Ammonia (R01878, EC 3.5.4.5). Catalysed by cytidine deaminase: SIDU_06750.
dUMP => dUDP. ATP + dUMP <=> ADP + dUDP (R02098, EC 2.7.4.9). Catalysed by dTMP kinase: SIDU_06325.
dUMP => Deoxyuridine. dUMP + H2O <=> Deoxyuridine + Orthophosphate (R02102, EC 3.1.3.5). Catalysed by 5'/3'-nucleotidase: SIDU_07940.
Deoxyuridine => dUMP. ATP + Deoxyuridine <=> ADP + dUMP (R02099, EC 2.7.1.21). Catalysed by thymidine kinase: SIDU_06520.
dCMP => Deoxycytidine. dCMP + H2O <=> Deoxycytidine + Orthophosphate (R01664, EC 3.1.3.5). Catalysed by 5'/3'-nucleotidase: SIDU_07940.
dCMP <=> dCDP. ATP + dCMP <=> ADP + dCDP (R01665, EC 2.7.4.25). Catalysed by CMP/dCMP kinase: SIDU_04600.
Deoxycytidine => Deoxyuridine. Deoxycytidine + H2O <=> Deoxyuridine + Ammonia (R02485, EC 3.5.4.5). Catalysed by cytidine deaminase: SIDU_06750.
dCTP => dUTP. dCTP + H2O <=> dUTP + Ammonia (R02325, EC 3.5.4.13). Catalysed by dCTP deaminase: dcd (SIDU_06755), SIDU_16745.
dTMP => Thymidine. dTMP + H2O <=> Thymidine + Orthophosphate (R01569, EC 3.1.3.5). Catalysed by 5'/3'-nucleotidase: SIDU_07940.
Thymidine => dTMP. ATP + Thymidine <=> ADP + dTMP (R01567, EC 2.7.1.21). Catalysed by thymidine kinase: SIDU_06520.
Thymidine <=> Thymine. Thymidine + Orthophosphate <=> Thymine + 2-Deoxy-D-ribose 1-phosphate (R01570, EC 2.4.2.4). Catalysed by thymidine phosphorylase: SIDU_12155.
dTTP => dTMP. dTTP + H2O <=> dTMP + Diphosphate (R11323, EC 3.6.1.9, 3.6.1.-). Catalysed by nucleoside triphosphate diphosphatase: mazG (SIDU_06290); nucleoside triphosphate pyrophosphatase: SIDU_14775, SIDU_15750.
Adenosine <=> Adenine. Adenosine + Orthophosphate <=> Adenine + alpha-D-Ribose 1-phosphate (R01561, EC 2.4.2.1). Catalysed by purine-nucleoside/S-methyl-5'-thioadenosine phosphorylase / adenosine deaminase: SIDU_15400.
Xanthosine 5'-phosphate => Xanthosine. Xanthosine 5'-phosphate + H2O <=> Xanthosine + Orthophosphate (R02719, EC 3.1.3.5). Catalysed by 5'/3'-nucleotidase: SIDU_07940.
ATP => AMP. ATP + H2O <=> AMP + Diphosphate (R00087, EC 3.6.1.9). Catalysed by nucleoside triphosphate diphosphatase: mazG.
GTP => GMP. GTP + H2O <=> GMP + Diphosphate (R00426, EC 3.6.1.9). Catalysed by nucleoside triphosphate diphosphatase: mazG.
UTP => UMP. UTP + H2O <=> UMP + Diphosphate (R00662, EC 3.6.1.9, 3.6.1.-). Catalysed by nucleoside triphosphate diphosphatase: mazG; nucleoside triphosphate pyrophosphatase: SIDU_14775, SIDU_15750.
CTP => CMP. CTP + H2O <=> CMP + Diphosphate (R00515, EC 3.6.1.9, 3.6.1.-). Catalysed by nucleoside triphosphate diphosphatase: mazG; nucleoside triphosphate pyrophosphatase: SIDU_14775, SIDU_15750.
XTP => Xanthosine 5'-phosphate. XTP + H2O <=> Xanthosine 5'-phosphate + Diphosphate (R02720, EC 3.6.1.66). Catalysed by XTP/dITP diphosphohydrolase: SIDU_08910.
dIDP <=> dITP. ATP + dIDP <=> ADP + dITP (R03530, EC 2.7.4.6). Catalysed by nucleoside-diphosphate kinase: ndk.
dITP => 2'-Deoxyinosine 5'-phosphate. dITP + H2O <=> 2'-Deoxyinosine 5'-phosphate + Diphosphate (R03531, EC 3.6.1.66). Catalysed by XTP/dITP diphosphohydrolase: SIDU_08910.
2'-Deoxyinosine 5'-phosphate => Deoxyinosine. 2'-Deoxyinosine 5'-phosphate + H2O <=> Deoxyinosine + Orthophosphate (R12958, EC 3.1.3.5). Catalysed by 5'/3'-nucleotidase: SIDU_07940.
IDP <=> ITP. ATP + IDP <=> ADP + ITP (R00722, EC 2.7.4.6). Catalysed by nucleoside-diphosphate kinase: ndk.
dAMP <=> dADP. ATP + dAMP <=> ADP + dADP (R01547, EC 2.7.4.3). Catalysed by adenylate kinase: SIDU_10530.
dAMP => Deoxyadenosine. dAMP + H2O <=> Deoxyadenosine + Orthophosphate (R02088, EC 3.1.3.5). Catalysed by 5'/3'-nucleotidase: SIDU_07940.

Modules complete in this genome:
Adenine ribonucleotide biosynthesis, IMP => ADP,ATP (M00049)
Guanine ribonucleotide biosynthesis, IMP => GDP,GTP (M00050)
Pyrimidine ribonucleotide biosynthesis, UMP => UDP/UTP,CDP/CTP (M00052)
Deoxyribonucleotide biosynthesis, ADP/GDP/CDP/UDP => dATP/dGTP/dCTP/dUTP (M00053)
Pyrimidine deoxyribonucleotide biosynthesis, UDP => dTTP (M00938)
Adenine ribonucleotide degradation, AMP => Urate (M00958)
